Pathway: Pentose phosphate pathway - Exiguobacterium sp. MH3
KEGG pathway exm00030
Organism: Exiguobacterium sp. MH3 (Prokaryotes > Bacteria > Bacilli > Exiguobacterium)
Derived from the reference map by orthology, which does not show that the pathway is active here.
Class: Metabolism > Carbohydrate metabolism

## Pentose phosphate pathway, non-oxidative phase, fructose-6P => ribose-5P (module M00007, complete in this genome)
Step 1: D-Fructose 6-phosphate + D-Glyceraldehyde 3-phosphate <=> D-Erythrose 4-phosphate + D-Xylulose 5-phosphate (R01067, EC 2.2.1.1). Catalysed by transketolase: U719_05725.
Step 2: D-Erythrose 4-phosphate + D-Fructose 6-phosphate <=> Sedoheptulose 7-phosphate + D-Glyceraldehyde 3-phosphate. Sedoheptulose 7-phosphate + D-Glyceraldehyde 3-phosphate <=> D-Erythrose 4-phosphate + D-Fructose 6-phosphate (R08575, EC 2.2.1.2). Catalysed by transaldolase: U719_14895.
Step 3: Sedoheptulose 7-phosphate + D-Glyceraldehyde 3-phosphate <=> D-Ribose 5-phosphate + D-Xylulose 5-phosphate (R01641, EC 2.2.1.1). Catalysed by transketolase: U719_05725.
Step 4: D-Xylulose 5-phosphate <=> D-Ribulose 5-phosphate. D-Ribulose 5-phosphate <=> D-Xylulose 5-phosphate (R01529, EC 5.1.3.1). Catalysed by ribulose-phosphate 3-epimerase: U719_10835.
Step 5: D-Ribulose 5-phosphate <=> D-Ribose 5-phosphate. D-Ribose 5-phosphate <=> D-Ribulose 5-phosphate (R01056, EC 5.3.1.6). Catalysed by ribose 5-phosphate isomerase A: U719_05945; ribose 5-phosphate isomerase B: U719_14695.

## Formaldehyde assimilation, ribulose monophosphate pathway (module M00345, complete in this genome)
Step 1: D-Ribulose 5-phosphate + Formaldehyde <=> D-arabino-Hex-3-ulose 6-phosphate (R05338, EC 4.1.2.43). Catalysed by 3-hexulose-6-phosphate synthase: U719_13055.
Step 2: D-arabino-Hex-3-ulose 6-phosphate <=> D-Fructose 6-phosphate (R05339, EC 5.3.1.27). Catalysed by 6-phospho-3-hexuloisomerase: U719_13050.
Step 3: D-Fructose 6-phosphate => D-Fructose 1,6-bisphosphate. ATP + D-Fructose 6-phosphate <=> ADP + D-Fructose 1,6-bisphosphate (R00756, EC 2.7.1.11). Catalysed by 6-phosphofructokinase 1: U719_12260.
Step 4: D-Fructose 1,6-bisphosphate <=> D-Glyceraldehyde 3-phosphate. D-Fructose 1,6-bisphosphate <=> Glycerone phosphate + D-Glyceraldehyde 3-phosphate (R01068, EC 4.1.2.13). Catalysed by fructose-bisphosphate aldolase, class II: U719_14900.

## Pentose phosphate pathway (Pentose phosphate cycle) (module M00004, partly present)
Step 1: beta-D-Glucose 6-phosphate => D-Glucono-1,5-lactone 6-phosphate. Reaction R02736 or R10907. No gene is listed for this step.
Step 2: D-Glucono-1,5-lactone 6-phosphate => 6-Phospho-D-gluconate. Reaction R02035. No gene is listed for this step.
Step 3: 6-Phospho-D-gluconate => D-Ribulose 5-phosphate. 6-Phospho-D-gluconate + NADP+ <=> D-Ribulose 5-phosphate + CO2 + NADPH + H+ (R01528, EC 1.1.1.44). Catalysed by 6-phosphogluconate dehydrogenase: U719_16295. Alternatively: 6-Phospho-D-gluconate + NAD+ <=> D-Ribulose 5-phosphate + CO2 + NADH + H+ (R10221, EC 1.1.1.343). Catalysed by 6-phosphogluconate dehydrogenase: U719_16295.
Step 4: D-Ribulose 5-phosphate <=> D-Xylulose 5-phosphate. Reaction R01529 (U719_10835), as in step 4 of module M00007.
Step 5: From the product of step 3: D-Ribulose 5-phosphate <=> D-Ribose 5-phosphate. Reaction R01056 (U719_05945, U719_14695), as in step 5 of module M00007.
Step 6: D-Ribose 5-phosphate + D-Xylulose 5-phosphate <=> Sedoheptulose 7-phosphate + D-Glyceraldehyde 3-phosphate. Reaction R01641 (U719_05725), as in step 3 of module M00007.
Step 7: Sedoheptulose 7-phosphate + D-Glyceraldehyde 3-phosphate <=> D-Erythrose 4-phosphate + D-Fructose 6-phosphate. Reaction R08575 (U719_14895), as in step 2 of module M00007.
Step 8: D-Erythrose 4-phosphate + D-Xylulose 5-phosphate <=> D-Fructose 6-phosphate + D-Glyceraldehyde 3-phosphate. Reaction R01067 (U719_05725), as in step 1 of module M00007.
Step 9: D-Fructose 6-phosphate <=> alpha-D-Glucose 6-phosphate. alpha-D-Glucose 6-phosphate <=> D-Fructose 6-phosphate (R13199, EC 5.3.1.9). Catalysed by glucose-6-phosphate isomerase: pgi (U719_12640).
Step 10: alpha-D-Glucose 6-phosphate <=> beta-D-Glucose 6-phosphate (R02739, EC 5.3.1.9). Catalysed by glucose-6-phosphate isomerase: pgi.

## Further reactions
- D-Ribose 5-phosphate <=> 5-Phospho-alpha-D-ribose 1-diphosphate. ATP + D-Ribose 5-phosphate <=> AMP + 5-Phospho-alpha-D-ribose 1-diphosphate (R01049, EC 2.7.6.1). Catalysed by ribose-phosphate pyrophosphokinase: U719_00125.
- D-Glyceraldehyde 3-phosphate => 3-Phospho-D-glycerate. D-Glyceraldehyde 3-phosphate + NADP+ + H2O <=> 3-Phospho-D-glycerate + NADPH + H+ (R01058, EC 1.2.1.9). Catalysed by glyceraldehyde-3-phosphate dehydrogenase (NADP+): U719_05150.
- D-Fructose 1,6-bisphosphate => D-Fructose 6-phosphate. D-Fructose 1,6-bisphosphate + H2O <=> D-Fructose 6-phosphate + Orthophosphate (R00762, EC 3.1.3.11). Catalysed by fructose-1,6-bisphosphatase II: glpX (U719_12815), glpX (U719_14885).
- alpha-D-Glucose 6-phosphate <=> beta-D-Fructose 6-phosphate (R02740, EC 5.3.1.9). Catalysed by glucose-6-phosphate isomerase: pgi.
- D-Gluconic acid => 6-Phospho-D-gluconate. ATP + D-Gluconic acid <=> ADP + 6-Phospho-D-gluconate (R01737, EC 2.7.1.12). Catalysed by gluconokinase: U719_16285.
- D-Ribose <=> D-Ribose 5-phosphate. ATP + D-Ribose <=> ADP + D-Ribose 5-phosphate (R01051, EC 2.7.1.15). Catalysed by ribokinase: U719_13115.
- alpha-D-Ribose 1-phosphate <=> D-Ribose 5-phosphate (R01057, EC 5.4.2.2, 5.4.2.7). Catalysed by phosphoglucomutase: U719_03590; phosphopentomutase: U719_05230.
- beta-D-Glucose <=> D-Glucono-1,5-lactone. beta-D-Glucose + NAD+ <=> D-Glucono-1,5-lactone + NADH + H+ (R01520, EC 1.1.1.47). Catalysed by glucose 1-dehydrogenase: U719_01070.
- beta-D-Glucose <=> D-Glucono-1,5-lactone. beta-D-Glucose + NADP+ <=> D-Glucono-1,5-lactone + NADPH + H+ (R01521, EC 1.1.1.47). Catalysed by glucose 1-dehydrogenase: U719_01070.
- 2-Deoxy-D-ribose 1-phosphate <=> 2-Deoxy-D-ribose 5-phosphate (R02749, EC 5.4.2.7). Catalysed by phosphopentomutase: U719_05230.
- 2-Deoxy-D-ribose 5-phosphate <=> D-Glyceraldehyde 3-phosphate. 2-Deoxy-D-ribose 5-phosphate <=> D-Glyceraldehyde 3-phosphate + Acetaldehyde (R01066, EC 4.1.2.4). Catalysed by deoxyribose-phosphate aldolase: U719_04160.
- Deoxyribose <=> 2-Deoxy-D-ribose 5-phosphate. 2-Deoxy-D-ribose 5-phosphate + ADP <=> Deoxyribose + ATP (R02750, EC 2.7.1.15). Catalysed by ribokinase: U719_13115.

## Modules complete in this genome
- Formaldehyde assimilation, ribulose monophosphate pathway (M00345)
- PRPP biosynthesis, ribose-5P => PRPP (M00005)
- Pentose phosphate pathway, non-oxidative phase, fructose-6P => ribose-5P (M00007)
- Pentose phosphate pathway, archaea, fructose-6P => ribose-5P (M00580)
